One subsystem of metaCycRxns (SysBioChalmers/RAVEN), a genome-scale metabolic model of an organism or community that the file does not name: 11 reactions.

- GlcNAc-(1->4)-MurNAc-pentapeptide-diphosphoundecaprenol + (Glc-GalNAc-P)n-Gro-P-ManNAc-GlcNAc-PP-undecaprenol + H2O => (2Z,6Z,10Z,14Z,18Z,22Z,26Z,30Z,34E,38E)-3,7,11,15,19,23,27,31,35,39,43-undecamethyltetratetraconta-2,6,10,14,18,22,26,30,34,38,42-undecaen-1-yl phosphate + Minor-Teichoic-Bacillus-peptidoglycan + 2 H+ + Bactoprenyl diphosphate. RXN-18061, no gene assigned.
- (2Z,6Z,10Z,14Z,18Z,22Z,26Z,30Z,34E,38E)-3,7,11,15,19,23,27,31,35,39,43-undecamethyltetratetraconta-2,6,10,14,18,22,26,30,34,38,42-undecaen-1-yl phosphate + UDP-N-acetylglucosamine => Undecaprenyl diphospho N-acetyl-glucosamine + UMP. UDP-N-acetylglucosamine:undecaprenylphosphate N-acetylglucosamine -1-phosphate transferase (EC 2.7.8.33), no gene assigned.
- Undecaprenyl diphospho N-acetyl-glucosamine + UDP-N-acetyl-D-mannosamine => N-Acetyl-beta-D-mannosaminyl-1,4-N-acetyl-D- glucosaminyldiphosphoundecaprenol + H+ + UDP. UDP-N-acetyl-D-mannosamine:N-acetyl-beta-D- (EC 2.4.1.187), no gene assigned.
- N-Acetyl-beta-D-mannosaminyl-1,4-N-acetyl-D- glucosaminyldiphosphoundecaprenol + CDPglycerol => CMP + 4-O-[(2R)-glycerophospho]-N-acetyl-beta-D-mannosaminyl-(1->4)-N-acetyl-alpha-D-glucosaminyl-diphospho-ditrans,octacis-undecaprenol + H+. TEICHOICSYN3-RXN (EC 2.7.8.44), no gene assigned.
- UDP-GalNAc + 4-O-[(2R)-glycerophospho]-N-acetyl-beta-D-mannosaminyl-(1->4)-N-acetyl-alpha-D-glucosaminyl-diphospho-ditrans,octacis-undecaprenol => (1-O-phosphoryl-N-acetyl-beta-D-galactosaminyl)-sn-glycerophospho-4-O-N-acetyl-beta-D-mannosaminyl-(1->4)-N-acetyl-alpha-D-glucosaminyl-diphospho-ditrans,octacis-undecaprenol + H+ + UMP. RXN-18057, no gene assigned. PMID 16943191.
- UDP-glucose + (1-O-phosphoryl-N-acetyl-beta-D-galactosaminyl)-sn-glycerophospho-4-O-N-acetyl-beta-D-mannosaminyl-(1->4)-N-acetyl-alpha-D-glucosaminyl-diphospho-ditrans,octacis-undecaprenol => Glc-GalNAc-P-Gro-P-ManNAc-GlcNAc-PP-undecaprenol + H+ + UDP. RXN-18058, no gene assigned. PMID 16943191.
- UDP-GalNAc + Glc-GalNAc-P-Gro-P-ManNAc-GlcNAc-PP-undecaprenol => (1-O-phosphoryl-N-acetyl-beta-D-galactosaminyl)-(1->6)-beta-D-glucosyl-(1->3)-(1-O-phosphoryl-N-acetyl-beta-D-galactosaminyl)-sn-glycerophospho-4-O-N-acetyl-beta-D-mannosaminyl-(1->4)-N-acetyl-alpha-D-glucosaminyl-diphospho-ditrans,octacis-undecaprenol + H+ + UMP. RXN-18059, no gene assigned. PMID 16943191.
- UDP-glucose + (1-O-phosphoryl-N-acetyl-beta-D-galactosaminyl)-(1->6)-beta-D-glucosyl-(1->3)-(1-O-phosphoryl-N-acetyl-beta-D-galactosaminyl)-sn-glycerophospho-4-O-N-acetyl-beta-D-mannosaminyl-(1->4)-N-acetyl-alpha-D-glucosaminyl-diphospho-ditrans,octacis-undecaprenol => Glc-GalNAc-P-Glc-GalNAc-P-Gro-P-ManNAc-GlcNAc-PP-undecaprenol + H+ + UDP. RXN-18060, no gene assigned. PMID 16943191.
- CTP + Glycerol-3-phosphate + H+ => CDPglycerol + PPi. CTP:sn-glycerol-3-phosphate cytidylyltransferase (EC 2.7.7.39), no gene assigned.
- UDP-N-acetylglucosamine <=> UDP-N-acetyl-D-mannosamine. UDP-N-acetyl-D-glucosamine 2-epimerase (EC 5.1.3.14), no gene assigned.
- =>. TRANS-RXN-321, no gene assigned.

Subsystem: poly(3-O-beta-D-glucopyranosyl-N-acetylgalactosamine 1-phosphate) wall teichoic acid biosynthesis